Alanine and aspartate metabolism in Helicobacter pylori Hp H 19
Subsystem of AGORA2 Helicobacter pylori Hp H 19, a genome-scale metabolic model of Helicobacter pylori Hp H 19, version 2.01. It holds 10 reactions and 10 genes.
Reactions are grouped by the subsystem they have in other AGORA2 strains.

reaction | equation | compartment | EC | gene rule | PMID
ALAD_L: L-alanine dehydrogenase | L-alanine + H2O + NAD+ → H+ + NADH + Ammonium + Pyruvate | cytoplasm | 1.4.1.1 | 992066.3.147.peg | -
ALAR: Alanine Racemase | L-alanine ⇌ D-alanine | cytoplasm | 5.1.1.1 | 992066.3.1278.peg | -
ALAALA: D-alanine--D-alanine ligase (EC 6.3.2.4) | 2 D-alanine + ATP → ADP + D-Alanyl-D-alanine + H+ + phosphate | cytoplasm | 6.3.2.4 | - | -
DAAD: D-Amino acid dehydrogenase | D-alanine + FAD + H2O → FADH2 + Ammonium + Pyruvate | cytoplasm | 1.4.99.1 | AYS47_RS06040 | -
ARGSL: Argininosuccinate Lyase | N(omega)-(L-Arginino)succinate ⇌ L-arginine + Fumarate | cytoplasm | 4.3.2.1 | 992066.3.696_25.peg | -
ASPNH4Li: L Aspartate ammonia ligase ADP forming, irreversible | L-aspartate + ATP + Ammonium → ADP + L-asparagine + H+ + phosphate | cytoplasm | - | WP_001197129.1 | -
HAGAT: L-Asparagine:hydroxylamine gamma-aspartyltransferase | L-asparagine + H+ + Hydroxylamine ⇌ L-Aspartylhydroxamate + Ammonium | cytoplasm | - | WP_000117362.1 | -
r0127: L-Asparagine Amidohydrolase / Cyanoamino Acid Metabolism / Nitrogen Metabolism Ec:3.5.1.1 Ec:3.5.1.38 | L-asparagine + H2O → L-aspartate + Ammonium | cytoplasm | 3.5.1.38 | 992066.3.1035_15.peg | -
ASPT: L-aspartase | L-aspartate → Fumarate + Ammonium | cytoplasm | 4.3.1.1 | AYS47_RS04575 or WP_001217501.1 | -
ASPTA: Aspartate Transaminase | 2-Oxoglutarate + L-aspartate ⇌ L-glutamate + Oxaloacetate | cytoplasm | 2.6.1.1 | 992066.3.984.peg | -